iCN718 strain model 1401639.4: Valine, leucine and isoleucine biosynthesis
Organism: Acinetobacter baumannii strain 1401639.4
14 reactions and 15 genes.

1. Leucine transaminase (LEUTA), EC 2.6.1.42, 2.6.1.6, 2.6.1.67
   2-Oxoglutarate + L-Leucine <-> 4-Methyl-2-oxopentanoate + L-Glutamate  (cytosol)
   Genes: ABAYE0577

2. Isoleucine transaminase (ILETA), EC 2.6.1.42
   2-Oxoglutarate + L-Isoleucine <-> (S)-3-Methyl-2-oxopentanoate + L-Glutamate  (cytosol)
   Genes: ABAYE0577

3. Ketol-acid reductoisomerase (2,3-dihydroxy-3-methylbutanoate) (KARA1), EC 1.1.1.383, 1.1.1.86
   (S)-2-Acetolactate + H+ + NADPH -> (R)-2,3-Dihydroxy-3-methylbutanoate + NADP+  (cytosol)
   Genes: ABAYE3238

4. Dihydroxy-acid dehydratase (2,3-dihydroxy-3-methylbutanoate) (DHAD1), EC 4.2.1.9
   (R)-2,3-Dihydroxy-3-methylbutanoate -> 3-Methyl-2-oxobutanoate + H2O  (cytosol)
   Genes: ABAYE0023 or ABAYE1724 or ABAYE1781

5. 2-isopropylmalate synthase (IPPS), EC 2.3.3.13
   3-Methyl-2-oxobutanoate + Acetyl-CoA + H2O <-> 3-Carboxy-3-hydroxy-4-methylpentanoate + CoA + H+  (cytosol)
   Genes: ABAYE3292

6. IP3DH
   3-Carboxy-3-hydroxy-4-methylpentanoate <-> 3-Carboxy-2-hydroxy-4-methylpentanoate + H2O  (cytosol)
   Genes: ABAYE3359 and ABAYE3360

7. 3-isopropylmalate dehydrogenase (IPMD), EC 1.1.1.85
   3-Carboxy-2-hydroxy-4-methylpentanoate + NAD+ -> 3-Carboxy-4-methyl-2-oxopentanoate + H+ + NADH  (cytosol)
   Genes: ABAYE3357

8. 2-Oxo-4-methyl-3-carboxypentanoate decarboxylation (OMCDC), EC 1.1.1.85
   3-Carboxy-4-methyl-2-oxopentanoate + H+ -> 4-Methyl-2-oxopentanoate + CO2  (cytosol)

9. 2-aceto-2-hydroxybutanoate synthase (ACHBS), EC 2.2.1.6
   2-Oxobutanoate + H+ + Pyruvate -> (S)-2-Aceto-2-hydroxybutanoate + CO2  (cytosol)
   Genes: ABAYE2836 or (ABAYE3239 and ABAYE3240)

10. Ketol-acid reductoisomerase (2-Acetolactate) (KARA2), EC 1.1.1.86
   (S)-2-Aceto-2-hydroxybutanoate + H+ + NADPH -> (R)-2,3-Dihydroxy-3-methylpentanoate + NADP+  (cytosol)
   Genes: ABAYE3238

11. Dihydroxy-acid dehydratase (2,3-dihydroxy-3-methylpentanoate) (DHAD2), EC 4.2.1.9
   (R)-2,3-Dihydroxy-3-methylpentanoate -> (S)-3-Methyl-2-oxopentanoate + H2O  (cytosol)
   Genes: ABAYE0023 or ABAYE1724 or ABAYE1781

12. Leucyl-tRNA synthetase (LEUTRS), EC 6.1.1.4
   ATP C10H12N5O13P3 + L-Leucine + TRNA(Leu) -> AMP C10H12N5O7P + L-Leucyl-tRNA(Leu) + Diphosphate  (cytosol)
   Genes: ABAYE3244

13. Valyl-tRNA synthetase (VALTRS), EC 6.1.1.9
   ATP C10H12N5O13P3 + TRNA(Val) + L-Valine -> AMP C10H12N5O7P + Diphosphate + L-Valyl-tRNA(Val)  (cytosol)
   Genes: ABAYE0740

14. Isoleucyl-tRNA synthetase (ILETRS), EC 6.1.1.5
   ATP C10H12N5O13P3 + L-Isoleucine + TRNA(Ile) -> AMP C10H12N5O7P + L-Isoleucyl-tRNA(Ile) + Diphosphate  (cytosol)
   Genes: ABAYE3852

Genes: ABAYE3292, ABAYE0577, ABAYE3238, ABAYE0023, ABAYE1724, ABAYE1781, ABAYE2836, ABAYE3239, ABAYE3240, ABAYE3357, ABAYE3244, ABAYE0740, ABAYE3852, ABAYE3359, ABAYE3360